EMBL GEMs Campylobacter hominis ATCC BAA 381: Aromatic Compound degradation
Organism: Campylobacter hominis ATCC BAA 381
5 reactions.
The model file names no subsystems; reactions are grouped by the subsystem or pathway that their identifiers have in BiGG, VMH, KEGG or MetaCyc, so a group may be only a fragment of its pathway.

reaction | equation | compartment | EC | gene rule | PMID
Benzoylsuccinyl-CoA thiolase | CoA + 4 H+ + O-Succinylbenzoyl-CoA ⇌ Succinyl-CoA + Benzoyl-CoA | cytosol | - | - | -
Succinyl:benzoate CoA transferase | 4 H+ + Succinyl-CoA + Benzoate ⇌ Succinate + Benzoyl-CoA | cytosol | - | - | -
P-cresol transport vis diffusion (extra-organism to periplasm) | P-Cresol [periplasm] ⇌ P-Cresol [extracellular space] | several | - | - | -
P-cresol methylhydroxylase (membrane bound, enzyme) | H2O + P-Cresol + 2 Periplasmic cytochromes c type oxidized → 2 H+ + 4-Hydroxy-benzyl alcohol + 2 Periplasmic cytochromes c type - reduced | periplasm | - | - | -
P-cresol methylhydroxylase / 4-hydroxybenzyl alcohol dehydrogenase(membrane bound, enzyme) | Menaquinone 8 [cytosol] + 4-Hydroxy-benzyl alcohol [periplasm] → Menaquinol 8 [cytosol] + 4-Hydroxybenzaldehyde [periplasm] | several | - | - | -